Folate biosynthesis in Pseudomonas putida KT2440
Subsystem of RA3 (SystemsBioinformatics/pub-data), a genome-scale metabolic model of Pseudomonas putida KT2440. It holds 18 reactions and 18 genes.

- H2O + GTP <=> Formamidopyrimidine nucleoside triphosphate in the system. GTP 8,9-hydrolase (EC 3.5.4.16), encoded by PP_1823 or PP_2512 or PP_3324.
- H2O + Formamidopyrimidine nucleoside triphosphate <=> Formate + 2,5-Diaminopyrimidine nucleoside triphosphate in the system. formamidopyrimidine nucleoside triphosphate amidohydrolase (EC 3.5.4.16), encoded by PP_1823 or PP_2512 or PP_3324.
- 2,5-Diaminopyrimidine nucleoside triphosphate <=> 2,5-Diamino-6-(5'-triphosphoryl-3',4'-trihydroxy-2'-oxopentyl)-amino-4-oxopyrimidine in the system. 2,5-diaminopyrimidine nucleoside triphosphate mutase (EC 3.5.4.16), encoded by PP_1823 or PP_2512 or PP_3324.
- H2O + 7,8-Dihydroneopterin 3'-triphosphate <=> 2,5-Diamino-6-(5'-triphosphoryl-3',4'-trihydroxy-2'-oxopentyl)-amino-4-oxopyrimidine in the system. 2-amino-4-hydroxy-6-(erythro-1,2,3-trihydroxypropyl) dihydropteridine triphosphate hydrolase (EC 3.5.4.16), encoded by PP_1823 or PP_2512 or PP_3324.
- L-Glutamine + Chorismate => L-Glutamate + 4-Amino-4-deoxychorismate in the system. chorismate:L-glutamine aminotransferase (EC 2.6.1.85), encoded by PP_2329 or PP_0420.
- ATP + L-Glutamate + Tetrahydrofolate <=> ADP + Orthophosphate + THF-L-glutamate in the system. Tetrahydrofolate:L-glutamate gamma-ligase (ADP-forming) (EC 6.3.2.17), encoded by PP_1997.
- ATP + L-Glutamate + Dihydropteroate <=> ADP + Orthophosphate + Dihydrofolate in the system. 7,8-dihydropteroate:L-glutamate ligase (ADP-forming) (EC 6.3.2.12, 6.3.2.17), encoded by PP_1997.
- ATP + L-Glutamate + 5,6,7,8-Tetrahydromethanopterin => ADP + Orthophosphate + Tetrahydrosarcinapterin in the system. tetrahydromethanopterin:alpha-L-glutamate ligase (ADP-forming) (EC 6.3.2.33), encoded by PP_0248.
- 4-Amino-4-deoxychorismate => Pyruvate + 4-Aminobenzoate in the system. 4-amino-4-deoxychorismate pyruvate-lyase (EC 4.1.3.38), encoded by PP_1917.
- 4-Aminobenzoate + 2-Amino-4-hydroxy-6-hydroxymethyl-7,8-dihydropteridine <=> H2O + Dihydropteroate in the system. 2-amino-4-hydroxy-6-hydroxymethyl-7,8-dihydropteridine:4-aminobenzoate 2-amino-4-hydroxydihydropteridine-6-methenyltransferase (EC 2.5.1.15), encoded by PP_4717.
- 4-Aminobenzoate + 2-Amino-7,8-dihydro-4-hydroxy-6-(diphosphooxymethyl)pteridine <=> Diphosphate + Dihydropteroate in the system. 2-amino-4-hydroxy-6-hydroxymethyl-7,8-dihydropteridine-diphosphate:4-aminobenzoate 2-amino-4-hydroxydihydropteridine-6-methenyltransferase (EC 2.5.1.15), encoded by PP_4717.
- 2 NADP+ + 7-Aminomethyl-7-carbaguanine <=> 2 NADPH + 2 H+ + 7-Cyano-7-carbaguanine in the system. 7-aminomethyl-7-carbaguanine:NADP+ oxidoreductase (EC 1.7.1.13), encoded by PP_2160.
- ATP + Ammonia + 7-Carboxy-7-carbaguanine <=> H2O + ADP + Orthophosphate + 7-Cyano-7-carbaguanine in the system. 7-carboxy-7-carbaguanine:ammonia ligase (ADP-forming) (EC 6.3.4.20), encoded by PP_1226.
- S-Adenosyl-L-methionine + Reduced acceptor + GTP <=> Acceptor + L-Methionine + 5'-Deoxyadenosine + (8S)-3',8-Cyclo-7,8-dihydroguanosine 5'-triphosphate in the system. GTP 3',8-cyclase [(8S)-3',8-cyclo-7,8-dihydroguanosine 5'-triphosphate-forming] (EC 4.1.99.22), encoded by PP_4597 or PP_1969 or PP_2482.
- H2O + (8S)-3',8-Cyclo-7,8-dihydroguanosine 5'-triphosphate <=> Diphosphate + Precursor Z in the system. (8S)-3',8-cyclo-7,8-dihydroguanosine 5'-triphosphate lyase (cyclic pyranopterin phosphate-forming) (EC 4.6.1.17), encoded by PP_1292.
- Molybdate + Adenylated molybdopterin <=> H2O + AMP + Molybdoenzyme molybdenum cofactor in the system. adenylyl-molybdopterin:molybdate molybdate transferase (AMP-forming) (EC 2.10.1.1), encoded by PP_2123.
- CTP + Molybdoenzyme molybdenum cofactor => Diphosphate + Cytidylyl molybdenum cofactor in the system. CTP:molybdenum cofactor cytidylyltransferase (EC 2.7.7.76), encoded by PP_2483.
- 6-Carboxy-5,6,7,8-tetrahydropterin <=> Ammonia + 7-Carboxy-7-carbaguanine in the system. 6-carboxy-5,6,7,8-tetrahydropterin ammonia-lyase (EC 4.3.99.3), encoded by PP_1225.

Genes: PP_1823, PP_2512, PP_3324, PP_1997, PP_2329, PP_0420, PP_4717, PP_1917, PP_2160, PP_4597, PP_1969, PP_2482, PP_0248, PP_2123, PP_1226, PP_1225, PP_1292, PP_2483